model_Cauris2020 (icakin/Candidas): Transporters pathway (part 8 of 9)
Organism: an organism or community that the file does not name
1035 reactions.

- C01262_beta-Alanyl-N(pi)-methyl-L-histidine [extracellular] -> C01262_beta-Alanyl-N(pi)-methyl-L-histidine [cytoplasmic]. 1.0 beta-Alanyl-N(pi)-methyl-L-histidine (extr) => 1.0 beta-Alanyl-N(pi)-methyl-L-histidine (cyto), no gene assigned.
- C01262_beta-Alanyl-N(pi)-methyl-L-histidine [cytoplasmic] -> C01262_beta-Alanyl-N(pi)-methyl-L-histidine [extracellular]. 1.0 beta-Alanyl-N(pi)-methyl-L-histidine (cyto) => 1.0 beta-Alanyl-N(pi)-methyl-L-histidine (extr), no gene assigned.
- C00002_ATP [cytoplasmic] + C11455_4,4-Dimethyl-5alpha-cholesta-8,14,24-trien-3beta-ol [cytoplasmic] + C00001 [cytoplasmic] -> C00008_ADP [cytoplasmic] + C00009_Orthophosphate [cytoplasmic] + C11455_4,4-Dimethyl-5alpha-cholesta-8,14,24-trien-3beta-ol [extracellular]. 1.0 H2O (cyto) + 1.0 4,4-Dimethyl-5alpha-cholesta-8,14,24-trien-3beta-ol (cyto) + 1.0 ATP (cyto) => 1.0 4,4-Dimethyl-5alpha-cholesta-8,14,24-trien-3beta-ol (extr) + 1.0 ADP (cyto) + 1.0 Orthophosphate (cyto), no gene assigned.
- C00002_ATP [cytoplasmic] + C11455_4,4-Dimethyl-5alpha-cholesta-8,14,24-trien-3beta-ol [extracellular] + C00001 [cytoplasmic] -> C00008_ADP [cytoplasmic] + C11455_4,4-Dimethyl-5alpha-cholesta-8,14,24-trien-3beta-ol [cytoplasmic] + C00009_Orthophosphate [cytoplasmic]. 1.0 H2O (cyto) + 1.0 ATP (cyto) + 1.0 4,4-Dimethyl-5alpha-cholesta-8,14,24-trien-3beta-ol (extr) => 1.0 4,4-Dimethyl-5alpha-cholesta-8,14,24-trien-3beta-ol (cyto) + 1.0 ADP (cyto) + 1.0 Orthophosphate (cyto), no gene assigned.
- C00001 [cytoplasmic] <-> C00001 [peroxisome]. H2O (cyto) <=> H2O (pero), no gene assigned.
- C00002_ATP [cytoplasmic] + C18870_Selenodiglutathione [cytoplasmic] + C00001 [cytoplasmic] -> C00008_ADP [cytoplasmic] + C00009_Orthophosphate [cytoplasmic] + C18870_Selenodiglutathione [extracellular]. 1.0 H2O (cyto) + 1.0 ATP (cyto) + 1.0 Selenodiglutathione (cyto) => 1.0 Selenodiglutathione (extr) + 1.0 ADP (cyto) + 1.0 Orthophosphate (cyto), no gene assigned.
- C00002_ATP [cytoplasmic] + C18870_Selenodiglutathione [extracellular] + C00001 [cytoplasmic] -> C00008_ADP [cytoplasmic] + C00009_Orthophosphate [cytoplasmic] + C18870_Selenodiglutathione [cytoplasmic]. 1.0 H2O (cyto) + 1.0 ATP (cyto) + 1.0 Selenodiglutathione (extr) => 1.0 ADP (cyto) + 1.0 Selenodiglutathione (cyto) + 1.0 Orthophosphate (cyto), no gene assigned.
- C00001 [extracellular] <-> C00001 [cytoplasmic]. H2O (extr) <=> H2O (cyto), no gene assigned.
- C00002_ATP [cytoplasmic] + C00051_Glutathione [extracellular] + C00001 [cytoplasmic] -> C00008_ADP [cytoplasmic] + C00051_Glutathione [cytoplasmic] + C00009_Orthophosphate [cytoplasmic]. 1.0 H2O (cyto) + 1.0 ATP (cyto) + 1.0 Glutathione (extr) => 1.0 Glutathione (cyto) + 1.0 ADP (cyto) + 1.0 Orthophosphate (cyto), no gene assigned.
- C00002_ATP [cytoplasmic] + C00051_Glutathione [cytoplasmic] + C00001 [cytoplasmic] -> C00008_ADP [cytoplasmic] + C00051_Glutathione [extracellular] + C00009_Orthophosphate [cytoplasmic]. 1.0 H2O (cyto) + 1.0 Glutathione (cyto) + 1.0 ATP (cyto) => 1.0 ADP (cyto) + 1.0 Orthophosphate (cyto) + 1.0 Glutathione (extr), no gene assigned.
- C00051_Glutathione [extracellular] -> C00051_Glutathione [cytoplasmic]. 1.0 Glutathione (extr) => 1.0 Glutathione (cyto), no gene assigned.
- C15783_5-Dehydroavenasterol [extracellular] + C00002_ATP [cytoplasmic] + C00001 [cytoplasmic] -> C00008_ADP [cytoplasmic] + C15783_5-Dehydroavenasterol [cytoplasmic] + C00009_Orthophosphate [cytoplasmic]. 1.0 H2O (cyto) + 1.0 5-Dehydroavenasterol (extr) + 1.0 ATP (cyto) => 1.0 5-Dehydroavenasterol (cyto) + 1.0 ADP (cyto) + 1.0 Orthophosphate (cyto), no gene assigned.
- C00002_ATP [cytoplasmic] + C15783_5-Dehydroavenasterol [cytoplasmic] + C00001 [cytoplasmic] -> C00008_ADP [cytoplasmic] + C15783_5-Dehydroavenasterol [extracellular] + C00009_Orthophosphate [cytoplasmic]. 1.0 5-Dehydroavenasterol (cyto) + 1.0 H2O (cyto) + 1.0 ATP (cyto) => 1.0 5-Dehydroavenasterol (extr) + 1.0 ADP (cyto) + 1.0 Orthophosphate (cyto), no gene assigned.
- C00002_ATP [cytoplasmic] + C04840_3beta-Hydroxy-4beta-methyl-5alpha-cholest-7-ene-4alpha-carboxylate [extracellular] + C00001 [cytoplasmic] -> C00008_ADP [cytoplasmic] + C04840_3beta-Hydroxy-4beta-methyl-5alpha-cholest-7-ene-4alpha-carboxylate [cytoplasmic] + C00009_Orthophosphate [cytoplasmic]. 1.0 H2O (cyto) + 1.0 ATP (cyto) + 1.0 3beta-Hydroxy-4beta-methyl-5alpha-cholest-7-ene-4alpha-carboxylate (extr) => 1.0 ADP (cyto) + 1.0 Orthophosphate (cyto) + 1.0 3beta-Hydroxy-4beta-methyl-5alpha-cholest-7-ene-4alpha-carboxylate (cyto), no gene assigned.
- C00002_ATP [cytoplasmic] + C04840_3beta-Hydroxy-4beta-methyl-5alpha-cholest-7-ene-4alpha-carboxylate [cytoplasmic] + C00001 [cytoplasmic] -> C00008_ADP [cytoplasmic] + C04840_3beta-Hydroxy-4beta-methyl-5alpha-cholest-7-ene-4alpha-carboxylate [extracellular] + C00009_Orthophosphate [cytoplasmic]. 1.0 H2O (cyto) + 1.0 ATP (cyto) + 1.0 3beta-Hydroxy-4beta-methyl-5alpha-cholest-7-ene-4alpha-carboxylate (cyto) => 1.0 3beta-Hydroxy-4beta-methyl-5alpha-cholest-7-ene-4alpha-carboxylate (extr) + 1.0 ADP (cyto) + 1.0 Orthophosphate (cyto), no gene assigned.
- C00575_3',5'-Cyclic AMP [cytoplasmic] + C00002_ATP [cytoplasmic] + C00001 [cytoplasmic] -> C00008_ADP [cytoplasmic] + C00575_3',5'-Cyclic AMP [extracellular] + C00009_Orthophosphate [cytoplasmic]. 1.0 H2O (cyto) + 1.0 3',5'-Cyclic AMP (cyto) + 1.0 ATP (cyto) => 1.0 3',5'-Cyclic AMP (extr) + 1.0 ADP (cyto) + 1.0 Orthophosphate (cyto), no gene assigned.
- C00002_ATP [cytoplasmic] + C04712_(7R)-7-(5-Carboxy-5-oxopentanoyl)aminocephalosporinate [cytoplasmic] + C00001 [cytoplasmic] -> C00008_ADP [cytoplasmic] + C00009_Orthophosphate [cytoplasmic] + C04712_(7R)-7-(5-Carboxy-5-oxopentanoyl)aminocephalosporinate [extracellular]. 1.0 H2O (cyto) + 1.0 ATP (cyto) + 1.0 (7R)-7-(5-Carboxy-5-oxopentanoyl)aminocephalosporinate (cyto) => 1.0 (7R)-7-(5-Carboxy-5-oxopentanoyl)aminocephalosporinate (extr) + 1.0 ADP (cyto) + 1.0 Orthophosphate (cyto), no gene assigned.
- C00002_ATP [cytoplasmic] + C04712_(7R)-7-(5-Carboxy-5-oxopentanoyl)aminocephalosporinate [extracellular] + C00001 [cytoplasmic] -> C00008_ADP [cytoplasmic] + C00009_Orthophosphate [cytoplasmic] + C04712_(7R)-7-(5-Carboxy-5-oxopentanoyl)aminocephalosporinate [cytoplasmic]. 1.0 H2O (cyto) + 1.0 (7R)-7-(5-Carboxy-5-oxopentanoyl)aminocephalosporinate (extr) + 1.0 ATP (cyto) => 1.0 ADP (cyto) + 1.0 Orthophosphate (cyto) + 1.0 (7R)-7-(5-Carboxy-5-oxopentanoyl)aminocephalosporinate (cyto), no gene assigned.
- C00080_H+ [extracellular] + C04712_(7R)-7-(5-Carboxy-5-oxopentanoyl)aminocephalosporinate [cytoplasmic] -> C00080_H+ [cytoplasmic] + C04712_(7R)-7-(5-Carboxy-5-oxopentanoyl)aminocephalosporinate [extracellular]. 1.0 (7R)-7-(5-Carboxy-5-oxopentanoyl)aminocephalosporinate (cyto) + 1.0 H+ (extr) => 1.0 (7R)-7-(5-Carboxy-5-oxopentanoyl)aminocephalosporinate (extr) + 1.0 H+ (cyto), no gene assigned.
- C01724_Lanosterol [extracellular] + C00002_ATP [cytoplasmic] + C00001 [cytoplasmic] -> C00008_ADP [cytoplasmic] + C01724_Lanosterol [cytoplasmic] + C00009_Orthophosphate [cytoplasmic]. 1.0 H2O (cyto) + 1.0 Lanosterol (extr) + 1.0 ATP (cyto) => 1.0 Lanosterol (cyto) + 1.0 ADP (cyto) + 1.0 Orthophosphate (cyto), no gene assigned.
- C01724_Lanosterol [cytoplasmic] + C00002_ATP [cytoplasmic] + C00001 [cytoplasmic] -> C00008_ADP [cytoplasmic] + C01724_Lanosterol [extracellular] + C00009_Orthophosphate [cytoplasmic]. 1.0 H2O (cyto) + 1.0 Lanosterol (cyto) + 1.0 ATP (cyto) => 1.0 Lanosterol (extr) + 1.0 ADP (cyto) + 1.0 Orthophosphate (cyto), no gene assigned.
- C00002_ATP [cytoplasmic] + C15808_4alpha-Methylzymosterol-4-carboxylate [cytoplasmic] + C00001 [cytoplasmic] -> C00008_ADP [cytoplasmic] + C00009_Orthophosphate [cytoplasmic] + C15808_4alpha-Methylzymosterol-4-carboxylate [extracellular]. 1.0 H2O (cyto) + 1.0 ATP (cyto) + 1.0 4alpha-Methylzymosterol-4-carboxylate (cyto) => 1.0 4alpha-Methylzymosterol-4-carboxylate (extr) + 1.0 ADP (cyto) + 1.0 Orthophosphate (cyto), no gene assigned.
- C00002_ATP [cytoplasmic] + C15808_4alpha-Methylzymosterol-4-carboxylate [extracellular] + C00001 [cytoplasmic] -> C00008_ADP [cytoplasmic] + C00009_Orthophosphate [cytoplasmic] + C15808_4alpha-Methylzymosterol-4-carboxylate [cytoplasmic]. 1.0 H2O (cyto) + 1.0 ATP (cyto) + 1.0 4alpha-Methylzymosterol-4-carboxylate (extr) => 1.0 4alpha-Methylzymosterol-4-carboxylate (cyto) + 1.0 ADP (cyto) + 1.0 Orthophosphate (cyto), no gene assigned.
- C00002_ATP [cytoplasmic] + C00669_gamma-L-Glutamyl-L-cysteine [cytoplasmic] + C00001 [cytoplasmic] -> C00008_ADP [cytoplasmic] + C00009_Orthophosphate [cytoplasmic] + C00669_gamma-L-Glutamyl-L-cysteine [extracellular]. 1.0 H2O (cyto) + 1.0 gamma-L-Glutamyl-L-cysteine (cyto) + 1.0 ATP (cyto) => 1.0 gamma-L-Glutamyl-L-cysteine (extr) + 1.0 ADP (cyto) + 1.0 Orthophosphate (cyto), no gene assigned.
- C00669_gamma-L-Glutamyl-L-cysteine [extracellular] -> C00669_gamma-L-Glutamyl-L-cysteine [cytoplasmic]. 1.0 gamma-L-Glutamyl-L-cysteine (extr) => 1.0 gamma-L-Glutamyl-L-cysteine (cyto), no gene assigned.
- C00669_gamma-L-Glutamyl-L-cysteine [cytoplasmic] -> C00669_gamma-L-Glutamyl-L-cysteine [extracellular]. 1.0 gamma-L-Glutamyl-L-cysteine (cyto) => 1.0 gamma-L-Glutamyl-L-cysteine (extr), no gene assigned.
- C00055_CMP [mitochondria] -> C00055_CMP [extracellular]. CMP (mito) => CMP (extr), no gene assigned.
- C01674_Chitobiose [cytoplasmic] <-> C01674_Chitobiose [extracellular]. 1.0 Chitobiose (cyto) <=> 1.0 Chitobiose (extr), no gene assigned.
- C00469_Ethanol [extracellular] <-> C00469_Ethanol [cytoplasmic]. Ethanol (extr) <=> Ethanol (cyto), no gene assigned.
- C00469_Ethanol [cytoplasmic] <-> C00469_Ethanol [mitochondria]. Ethanol (Cyto) <=> Ethanol (Mito), no gene assigned.
- C04145_all-trans-Nonaprenyl diphosphate [mitochondria] <-> C04145_all-trans-Nonaprenyl diphosphate [cytoplasmic]. all-trans-nonaprenyl diphosphate (Mito) <=> all-trans-nonaprenyl diphosphate (Cyto), no gene assigned.
- C00704_O2.- [cytoplasmic] <-> C00704_O2.- [extracellular]. 1.0 O2.- (cyto) <=> 1.0 O2.- (extr), no gene assigned.
- C04217_all-trans-Pentaprenyl diphosphate [mitochondria] <-> C04217_all-trans-Pentaprenyl diphosphate [cytoplasmic]. all-trans-Pentaprenyl diphosphate (mito) <=> all-trans-Pentaprenyl diphosphate (cyto), no gene assigned.
- C00137_myo-Inositol [extracellular] -> C00137_myo-Inositol [cytoplasmic]. 1.0 myo-Inositol (extr) => 1.0 myo-Inositol (cyto), no gene assigned.
- C03722_Quinolinate [mitochondria] <-> C03722_Quinolinate [cytoplasmic]. Quinolinate (Mito) <=> Quinolinate (Cyto), no gene assigned.
- C00058_Formate [extracellular] <-> C00058_Formate [cytoplasmic]. Formate (extr) <=> Formate (cyto), no gene assigned.
- C01672_Cadaverine [extracellular] <-> C01672_Cadaverine [cytoplasmic]. Cadaverine (Extr) <=> Cadaverine (Cyto), no gene assigned.
- C01181_4-Trimethylammoniobutanoate [extracellular] -> C01181_4-Trimethylammoniobutanoate [cytoplasmic]. 1.0 4-Trimethylammoniobutanoate (extr) => 1.0 4-Trimethylammoniobutanoate (cyto), no gene assigned.
- C00392_Mannitol [extracellular] -> C00392_Mannitol [cytoplasmic]. 1.0 Mannitol (extr) => 1.0 Mannitol (cyto), no gene assigned.
- C00392_Mannitol [extracellular] <-> C00392_Mannitol [cytoplasmic]. 1.0 Mannitol (extr) <=> 1.0 Mannitol (cyto), no gene assigned.
- C00091_Succinyl-CoA [mitochondria] <-> C00091_Succinyl-CoA [cytoplasmic]. Succinyl-CoA (mito) <=> Succinyl-CoA (cyto), no gene assigned.
- C00369_Starch [extracellular] -> C00369_Starch [cytoplasmic]. Starch (extr) => Starch (cyto), no gene assigned.
- C00089_Sucrose [extracellular] -> C00089_Sucrose [cytoplasmic]. Sucrose (extr) => Sucrose (cyto), no gene assigned.
- C00279_D-Erythrose 4-phosphate [mitochondria] <-> C00279_D-Erythrose 4-phosphate [cytoplasmic]. D-Erythrose-4-phosphate (Mito) <=> D-Erythrose-4-phosphate (Cyto), no gene assigned.
- C00330_Deoxyguanosine [extracellular] -> C00330_Deoxyguanosine [cytoplasmic]. 1.0 Deoxyguanosine (extr) => 1.0 Deoxyguanosine (cyto), no gene assigned.
- C00212_Adenosine [extracellular] -> C00212_Adenosine [cytoplasmic]. 1.0 Adenosine (extr) => 1.0 Adenosine (cyto), no gene assigned.
- C05512_Deoxyinosine [extracellular] -> C05512_Deoxyinosine [cytoplasmic]. 1.0 Deoxyinosine (extr) => 1.0 Deoxyinosine (cyto), no gene assigned.
- C01127_4-Hydroxy-2-oxoglutarate [mitochondria] <-> C01127_4-Hydroxy-2-oxoglutarate [cytoplasmic]. 4-Hydroxy-2-oxoglutarate (Mito) <=> 4-Hydroxy-2-oxoglutarate (Cyto), no gene assigned.
- C00084_Acetaldehyde [mitochondria] <-> C00084_Acetaldehyde [cytoplasmic]. Acetaldehyde (Mito) <=> Acetaldehyde (Cyto), no gene assigned.
- C00010_CoA [extracellular] -> C00010_CoA [cytoplasmic]. 1.0 CoA (extr) => 1.0 CoA (cyto), no gene assigned.
- C00559_Deoxyadenosine [extracellular] -> C00559_Deoxyadenosine [cytoplasmic]. 1.0 Deoxyadenosine (extr) => 1.0 Deoxyadenosine (cyto), no gene assigned.
- C00027_Hydrogen peroxide [cytoplasmic] <-> C00027_Hydrogen peroxide [peroxisome]. Hydrogen peroxide (cyto) <=> Hydrogen peroxide (pero), no gene assigned.
- C12455_5-Aminopentanal [cytoplasmic] <-> C12455_5-Aminopentanal [extracellular]. 5-Aminopentanal (cyto) <=> 5-Aminopentanal (extr), no gene assigned.
- C01134_Pantetheine 4'-phosphate [mitochondria] <-> C01134_Pantetheine 4'-phosphate [cytoplasmic]. Pantetheine 4'-phosphate (Mito) <=> Pantetheine 4'-phosphate (Cyto), no gene assigned.
- C00014_Ammonia [extracellular] <-> C00014_Ammonia [cytoplasmic]. Ammonia (extr) <=> Ammonia (cyto), no gene assigned.
- C00258_D-Glycerate [extracellular] -> C00258_D-Glycerate [cytoplasmic]. 1.0 D-Glycerate (extr) => 1.0 D-Glycerate (cyto), no gene assigned.
- C00794_D-Sorbitol [extracellular] <-> C00794_D-Sorbitol [cytoplasmic]. 1.0 D-Sorbitol (extr) <=> 1.0 D-Sorbitol (cyto), no gene assigned.
- C00257_D-Gluconic acid [extracellular] -> C00257_D-Gluconic acid [cytoplasmic]. 1.0 D-Gluconic acid (extr) => 1.0 D-Gluconic acid (cyto), no gene assigned.
- C01762_Xanthosine [extracellular] -> C01762_Xanthosine [cytoplasmic]. 1.0 Xanthosine (extr) => 1.0 Xanthosine (cyto), no gene assigned.
- C00407_L-Isoleucine [mitochondria] <-> C00407_L-Isoleucine [cytoplasmic]. L-Isoleucine (Mito) <=> L-Isoleucine (Cyto), no gene assigned.
- C00003_NAD+ [extracellular] -> C00003_NAD+ [cytoplasmic]. 1.0 NAD+ (extr) => 1.0 NAD+ (cyto), no gene assigned.
- C00003_NAD+ [cytoplasmic] <-> C00003_NAD+ [peroxisome]. NAD+ (cyto) <=> NAD+ (pero), no gene assigned.
- C00068_Thiamin diphosphate [extracellular] -> C00068_Thiamin diphosphate [cytoplasmic]. 1.0 Thiamin diphosphate (extr) => 1.0 Thiamin diphosphate (cyto), no gene assigned.
- C00334_4-Aminobutanoate [mitochondria] <-> C00334_4-Aminobutanoate [cytoplasmic]. 4-aminobutanoate (Mito) <=> 4-aminobutanoate (Cyto), no gene assigned.
- C00637_Indole-3-acetaldehyde [mitochondria] <-> C00637_Indole-3-acetaldehyde [cytoplasmic]. Indole-3-acetaldehyde (Mito) <=> Indole-3-acetaldehyde (Cyto), no gene assigned.
- C01083_alpha,alpha-Trehalose [extracellular] -> C01083_alpha,alpha-Trehalose [cytoplasmic]. alpha,alpha-Trehalose (extr) => alpha,alpha-Trehalose (cyto), no gene assigned.
- C00119_5-Phospho-alpha-D-ribose 1-diphosphate [cytoplasmic] <-> C00119_5-Phospho-alpha-D-ribose 1-diphosphate [mitochondria]. PRPP (Cyto) <=> PRPP (Mito), no gene assigned.
- C00244_Nitrate [cytoplasmic] <-> C00244_Nitrate [extracellular]. 1.0 Nitrate (cyto) <=> 1.0 Nitrate (extr), no gene assigned.
- C00283_Hydrogen sulfide [cytoplasmic] <-> C00283_Hydrogen sulfide [extracellular]. 1.0 Hydrogen sulfide (cyto) <=> 1.0 Hydrogen sulfide (extr), no gene assigned.
- C05697_Selenate [cytoplasmic] <-> C05697_Selenate [extracellular]. 1.0 Selenate (cyto) <=> 1.0 Selenate (extr), no gene assigned.
- C00156_4-Hydroxybenzoate [mitochondria] <-> C00156_4-Hydroxybenzoate [cytoplasmic]. 4-Hydroxybenzoate (mito) <=> 4-Hydroxybenzoate (cyto), no gene assigned.
- C11924_Perillic acid [extracellular] -> C11924_Perillic acid [cytoplasmic]. 1.0 Perillic acid (extr) => 1.0 Perillic acid (cyto), no gene assigned.
- C00794_D-Sorbitol [extracellular] -> C00794_D-Sorbitol [cytoplasmic]. 1.0 D-Sorbitol (extr) => 1.0 D-Sorbitol (cyto), no gene assigned.
- C00247_L-Sorbose [cytoplasmic] -> C00247_L-Sorbose [extracellular]. 1.0 L-Sorbose (cyto) => 1.0 L-Sorbose (extr), no gene assigned.
- C00004_NADH [cytoplasmic] <-> C00004_NADH [peroxisome]. NADH (cyto) <=> NADH (pero), no gene assigned.
- C00181_D-Xylose [extracellular] -> C00181_D-Xylose [cytoplasmic]. 1.0 D-Xylose (extr) => 1.0 D-Xylose (cyto), no gene assigned.
- C00294_Inosine [extracellular] -> C00294_Inosine [cytoplasmic]. 1.0 Inosine (extr) => 1.0 Inosine (cyto), no gene assigned.
- C00623_sn-Glycerol 1-phosphate [mitochondria] <-> C00093_sn-Glycerol 3-phosphate [extracellular]. sn-Glycerol-3-phosphate transport mitochondrial, no gene assigned.
- C00159_D-Mannose [extracellular] -> C00159_D-Mannose [cytoplasmic]. 1.0 D-Mannose (extr) => 1.0 D-Mannose (cyto), no gene assigned.
- C00159_D-Mannose [extracellular] <-> C00159_D-Mannose [cytoplasmic]. 1.0 D-Mannose (extr) <=> 1.0 D-Mannose (cyto), no gene assigned.
- C00159_D-Mannose [cytoplasmic] -> C00159_D-Mannose [extracellular]. 1.0 D-Mannose (cyto) => 1.0 D-Mannose (extr), no gene assigned.
- C00080_H+ [extracellular] + C00159_D-Mannose [extracellular] -> C00080_H+ [cytoplasmic] + C00159_D-Mannose [cytoplasmic]. 1.0 D-Mannose (extr) + 1.0 H+ (extr) => 1.0 D-Mannose (cyto) + 1.0 H+ (cyto), no gene assigned.
- C03082_4-Phospho-L-aspartate [extracellular] -> C03082_4-Phospho-L-aspartate [cytoplasmic]. 1.0 4-Phospho-L-aspartate (extr) => 1.0 4-Phospho-L-aspartate (cyto), no gene assigned.
- C01288_N-Acetyl-D-glucosaminylphosphatidylinositol [extracellular] -> C01288_N-Acetyl-D-glucosaminylphosphatidylinositol [cytoplasmic]. 1.0 N-Acetyl-D-glucosaminylphosphatidylinositol (extr) => 1.0 N-Acetyl-D-glucosaminylphosphatidylinositol (cyto), no gene assigned.
- C01288_N-Acetyl-D-glucosaminylphosphatidylinositol [cytoplasmic] -> C01288_N-Acetyl-D-glucosaminylphosphatidylinositol [extracellular]. 1.0 N-Acetyl-D-glucosaminylphosphatidylinositol (cyto) => 1.0 N-Acetyl-D-glucosaminylphosphatidylinositol (extr), no gene assigned.
- C00327_L-Citrulline [extracellular] -> C00327_L-Citrulline [cytoplasmic]. 1.0 L-Citrulline (extr) => 1.0 L-Citrulline (cyto), no gene assigned.
- C00141_3-Methyl-2-oxobutanoic acid [cytoplasmic] <-> C00141_3-Methyl-2-oxobutanoic acid [mitochondria]. 3-methyl-2-oxobutunoic acid (Cyto) <=> 3-methyl-2-oxobutunoic acid (Mito), no gene assigned.
- C00141_3-Methyl-2-oxobutanoic acid [mitochondria] <-> C00141_3-Methyl-2-oxobutanoic acid [cytoplasmic]. 3-methyl-2-oxobutonoate (Mito) <=> 3-methyl-2-oxobutonoate (Cyto), no gene assigned.
- C00104_IDP [cytoplasmic] + C00081_ITP [extracellular] -> C00104_IDP [extracellular] + C00081_ITP [cytoplasmic]. 1.0 IDP (cyto) + 1.0 ITP (extr) => 1.0 IDP (extr) + 1.0 ITP (cyto), no gene assigned.
- C00035_GDP [extracellular] + C00081_ITP [cytoplasmic] -> C00081_ITP [extracellular] + C00035_GDP [cytoplasmic]. 1.0 GDP (extr) + 1.0 ITP (cyto) => 1.0 GDP (cyto) + 1.0 ITP (extr), no gene assigned.
- C00044_GTP [extracellular] + C00035_GDP [cytoplasmic] -> C00044_GTP [cytoplasmic] + C00035_GDP [extracellular]. 1.0 GDP (cyto) + 1.0 GTP (extr) => 1.0 GDP (extr) + 1.0 GTP (cyto), no gene assigned.
- C00104_IDP [cytoplasmic] + C00035_GDP [extracellular] -> C00104_IDP [extracellular] + C00035_GDP [cytoplasmic]. 1.0 GDP (extr) + 1.0 IDP (cyto) => 1.0 GDP (cyto) + 1.0 IDP (extr), no gene assigned.
- C00104_IDP [extracellular] + C00081_ITP [cytoplasmic] -> C00104_IDP [cytoplasmic] + C00081_ITP [extracellular]. 1.0 IDP (extr) + 1.0 ITP (cyto) => 1.0 IDP (cyto) + 1.0 ITP (extr), no gene assigned.
- C00104_IDP [cytoplasmic] + C00044_GTP [extracellular] -> C00104_IDP [extracellular] + C00044_GTP [cytoplasmic]. 1.0 IDP (cyto) + 1.0 GTP (extr) => 1.0 IDP (extr) + 1.0 GTP (cyto), no gene assigned.
- C00044_GTP [extracellular] + C00081_ITP [cytoplasmic] -> C00081_ITP [extracellular] + C00044_GTP [cytoplasmic]. 1.0 ITP (cyto) + 1.0 GTP (extr) => 1.0 GTP (cyto) + 1.0 ITP (extr), no gene assigned.
- C00221_beta-D-Glucose [extracellular] <-> C00221_beta-D-Glucose [cytoplasmic]. 1.0 beta-D-Glucose (extr) <=> 1.0 beta-D-Glucose (cyto), no gene assigned.
- C00221_beta-D-Glucose [cytoplasmic] -> C00221_beta-D-Glucose [extracellular]. 1.0 beta-D-Glucose (cyto) => 1.0 beta-D-Glucose (extr), no gene assigned.
- C00221_beta-D-Glucose [extracellular] -> C00221_beta-D-Glucose [cytoplasmic]. 1.0 beta-D-Glucose (extr) => 1.0 beta-D-Glucose (cyto), no gene assigned.
- C01573_Peptide diphthine [extracellular] -> C01573_Peptide diphthine [cytoplasmic]. 1.0 Peptide diphthine (extr) => 1.0 Peptide diphthine (cyto), no gene assigned.
- C00606_3-Sulfino-L-alanine [extracellular] -> C00606_3-Sulfino-L-alanine [cytoplasmic]. 1.0 3-Sulfino-L-alanine (extr) => 1.0 3-Sulfino-L-alanine (cyto), no gene assigned.
- C00124_D-Galactose [cytoplasmic] -> C00124_D-Galactose [extracellular]. 1.0 D-Galactose (cyto) => 1.0 D-Galactose (extr), no gene assigned.
- C00124_D-Galactose [extracellular] <-> C00124_D-Galactose [cytoplasmic]. 1.0 D-Galactose (extr) <=> 1.0 D-Galactose (cyto), no gene assigned.
- C00124_D-Galactose [extracellular] -> C00124_D-Galactose [cytoplasmic]. 1.0 D-Galactose (extr) => 1.0 D-Galactose (cyto), no gene assigned.
- C00080_H+ [extracellular] + C00124_D-Galactose [extracellular] -> C00080_H+ [cytoplasmic] + C00124_D-Galactose [cytoplasmic]. 1.0 D-Galactose (extr) + 1.0 H+ (extr) => 1.0 D-Galactose (cyto) + 1.0 H+ (cyto), no gene assigned.
- C00328_L-Kynurenine [extracellular] -> C00328_L-Kynurenine [cytoplasmic]. 1.0 L-Kynurenine (extr) => 1.0 L-Kynurenine (cyto), no gene assigned.
- C04637_1-Phosphatidyl-D-myo-inositol 4,5-bisphosphate [extracellular] -> C04637_1-Phosphatidyl-D-myo-inositol 4,5-bisphosphate [cytoplasmic]. 1.0 1-Phosphatidyl-D-myo-inositol 4,5-bisphosphate (extr) => 1.0 1-Phosphatidyl-D-myo-inositol 4,5-bisphosphate (cyto), no gene assigned.
- C04637_1-Phosphatidyl-D-myo-inositol 4,5-bisphosphate [cytoplasmic] -> C04637_1-Phosphatidyl-D-myo-inositol 4,5-bisphosphate [extracellular]. 1.0 1-Phosphatidyl-D-myo-inositol 4,5-bisphosphate (cyto) => 1.0 1-Phosphatidyl-D-myo-inositol 4,5-bisphosphate (extr), no gene assigned.
- C04248_6-(alpha-D-Glucosaminyl)-1-phosphatidyl-1D-myo-inositol [cytoplasmic] -> C04248_6-(alpha-D-Glucosaminyl)-1-phosphatidyl-1D-myo-inositol [extracellular]. 1.0 6-(alpha-D-Glucosaminyl)-1-phosphatidyl-1D-myo-inositol (cyto) => 1.0 6-(alpha-D-Glucosaminyl)-1-phosphatidyl-1D-myo-inositol (extr), no gene assigned.
- C04248_6-(alpha-D-Glucosaminyl)-1-phosphatidyl-1D-myo-inositol [extracellular] -> C04248_6-(alpha-D-Glucosaminyl)-1-phosphatidyl-1D-myo-inositol [cytoplasmic]. 1.0 6-(alpha-D-Glucosaminyl)-1-phosphatidyl-1D-myo-inositol (extr) => 1.0 6-(alpha-D-Glucosaminyl)-1-phosphatidyl-1D-myo-inositol (cyto), no gene assigned.
- C00152_L-Asparagine [extracellular] -> C00152_L-Asparagine [cytoplasmic]. 1.0 L-Asparagine (extr) => 1.0 L-Asparagine (cyto), no gene assigned.
- C00082_L-Tyrosine [extracellular] -> C00082_L-Tyrosine [cytoplasmic]. 1.0 L-Tyrosine (extr) => 1.0 L-Tyrosine (cyto), no gene assigned.
- C00133_D-Alanine [extracellular] -> C00133_D-Alanine [cytoplasmic]. 1.0 D-Alanine (extr) => 1.0 D-Alanine (cyto), no gene assigned.
- C02431_L-Rhamnofuranose [extracellular] -> C02431_L-Rhamnofuranose [cytoplasmic]. 1.0 L-Rhamnofuranose (extr) => 1.0 L-Rhamnofuranose (cyto), no gene assigned.
- C02431_L-Rhamnofuranose [extracellular] <-> C02431_L-Rhamnofuranose [cytoplasmic]. 1.0 L-Rhamnofuranose (extr) <=> 1.0 L-Rhamnofuranose (cyto), no gene assigned.
- C02431_L-Rhamnofuranose [cytoplasmic] -> C02431_L-Rhamnofuranose [extracellular]. 1.0 L-Rhamnofuranose (cyto) => 1.0 L-Rhamnofuranose (extr), no gene assigned.
- C00135_L-Histidine [extracellular] -> C00135_L-Histidine [cytoplasmic]. 1.0 L-Histidine (extr) => 1.0 L-Histidine (cyto), no gene assigned.
- C00438_N-Carbamoyl-L-aspartate [extracellular] -> C00438_N-Carbamoyl-L-aspartate [cytoplasmic]. 1.0 N-Carbamoyl-L-aspartate (extr) => 1.0 N-Carbamoyl-L-aspartate (cyto), no gene assigned.
- C00143_5,10-Methylenetetrahydrofolate [cytoplasmic] <-> C00143_5,10-Methylenetetrahydrofolate [mitochondria]. 5,10-Methylenetetrahydrofolate (cyto) <=> 5,10-Methylenetetrahydrofolate (mito), no gene assigned.
- C05938_L-4-Hydroxyglutamate semialdehyde [extracellular] -> C05938_L-4-Hydroxyglutamate semialdehyde [cytoplasmic]. 1.0 L-4-Hydroxyglutamate semialdehyde (extr) => 1.0 L-4-Hydroxyglutamate semialdehyde (cyto), no gene assigned.
- C11554_1-Phosphatidyl-1D-myo-inositol 3,4-bisphosphate [extracellular] -> C11554_1-Phosphatidyl-1D-myo-inositol 3,4-bisphosphate [cytoplasmic]. 1.0 1-Phosphatidyl-1D-myo-inositol 3,4-bisphosphate (extr) => 1.0 1-Phosphatidyl-1D-myo-inositol 3,4-bisphosphate (cyto), no gene assigned.
- C11554_1-Phosphatidyl-1D-myo-inositol 3,4-bisphosphate [cytoplasmic] -> C11554_1-Phosphatidyl-1D-myo-inositol 3,4-bisphosphate [extracellular]. 1.0 1-Phosphatidyl-1D-myo-inositol 3,4-bisphosphate (cyto) => 1.0 1-Phosphatidyl-1D-myo-inositol 3,4-bisphosphate (extr), no gene assigned.
- C05519_L-Allothreonine [extracellular] -> C05519_L-Allothreonine [cytoplasmic]. 1.0 L-Allothreonine (extr) => 1.0 L-Allothreonine (cyto), no gene assigned.
- C01277_1-Phosphatidyl-1D-myo-inositol 4-phosphate [cytoplasmic] -> C01277_1-Phosphatidyl-1D-myo-inositol 4-phosphate [extracellular]. 1.0 1-Phosphatidyl-1D-myo-inositol 4-phosphate (cyto) => 1.0 1-Phosphatidyl-1D-myo-inositol 4-phosphate (extr), no gene assigned.
- C01277_1-Phosphatidyl-1D-myo-inositol 4-phosphate [extracellular] -> C01277_1-Phosphatidyl-1D-myo-inositol 4-phosphate [cytoplasmic]. 1.0 1-Phosphatidyl-1D-myo-inositol 4-phosphate (extr) => 1.0 1-Phosphatidyl-1D-myo-inositol 4-phosphate (cyto), no gene assigned.
- C01102_O-Phospho-L-homoserine [extracellular] -> C01102_O-Phospho-L-homoserine [cytoplasmic]. 1.0 O-Phospho-L-homoserine (extr) => 1.0 O-Phospho-L-homoserine (cyto), no gene assigned.
- C01118_O-Succinyl-L-homoserine [extracellular] -> C01118_O-Succinyl-L-homoserine [cytoplasmic]. 1.0 O-Succinyl-L-homoserine (extr) => 1.0 O-Succinyl-L-homoserine (cyto), no gene assigned.
- C00441_L-Aspartate 4-semialdehyde [extracellular] -> C00441_L-Aspartate 4-semialdehyde [cytoplasmic]. 1.0 L-Aspartate 4-semialdehyde (extr) => 1.0 L-Aspartate 4-semialdehyde (cyto), no gene assigned.
- C00792_D-Arginine [extracellular] -> C00792_D-Arginine [cytoplasmic]. 1.0 D-Arginine (extr) => 1.0 D-Arginine (cyto), no gene assigned.
- C00217_D-Glutamate [extracellular] -> C00217_D-Glutamate [cytoplasmic]. 1.0 D-Glutamate (extr) => 1.0 D-Glutamate (cyto), no gene assigned.
- C01327_Hydrochloric acid [cytoplasmic] <-> C01327_Hydrochloric acid [extracellular]. 1.0 Hydrochloric acid (cyto) <=> 1.0 Hydrochloric acid (extr), no gene assigned.
- C01327_Hydrochloric acid [extracellular] -> C01327_Hydrochloric acid [cytoplasmic]. 1.0 Hydrochloric acid (extr) => 1.0 Hydrochloric acid (cyto), no gene assigned.
- C00300_Creatine [extracellular] -> C00300_Creatine [cytoplasmic]. 1.0 Creatine (extr) => 1.0 Creatine (cyto), no gene assigned.
- C00740_D-Serine [extracellular] -> C00740_D-Serine [cytoplasmic]. 1.0 D-Serine (extr) => 1.0 D-Serine (cyto), no gene assigned.
- C03793_N6,N6,N6-Trimethyl-L-lysine [extracellular] -> C03793_N6,N6,N6-Trimethyl-L-lysine [cytoplasmic]. 1.0 N6,N6,N6-Trimethyl-L-lysine (extr) => 1.0 N6,N6,N6-Trimethyl-L-lysine (cyto), no gene assigned.
- C00437_N-Acetylornithine [extracellular] -> C00437_N-Acetylornithine [cytoplasmic]. 1.0 N-Acetylornithine (extr) => 1.0 N-Acetylornithine (cyto), no gene assigned.
- C05684_Selenite [extracellular] -> C05684_Selenite [cytoplasmic]. 1.0 Selenite (extr) => 1.0 Selenite (cyto), no gene assigned.
- C05684_Selenite [cytoplasmic] <-> C05684_Selenite [extracellular]. 1.0 Selenite (cyto) <=> 1.0 Selenite (extr), no gene assigned.
- C05684_Selenite [extracellular] + C00080_H+ [extracellular] -> C00080_H+ [cytoplasmic] + C05684_Selenite [cytoplasmic]. 1.0 Selenite (extr) + 1.0 H+ (extr) => 1.0 H+ (cyto) + 1.0 Selenite (cyto), no gene assigned.
- C05688_L-Selenocysteine [extracellular] -> C05688_L-Selenocysteine [cytoplasmic]. 1.0 L-Selenocysteine (extr) => 1.0 L-Selenocysteine (cyto), no gene assigned.
- C04549_1-Phosphatidyl-1D-myo-inositol 3-phosphate [cytoplasmic] -> C04549_1-Phosphatidyl-1D-myo-inositol 3-phosphate [extracellular]. 1.0 1-Phosphatidyl-1D-myo-inositol 3-phosphate (cyto) => 1.0 1-Phosphatidyl-1D-myo-inositol 3-phosphate (extr), no gene assigned.
- C04549_1-Phosphatidyl-1D-myo-inositol 3-phosphate [extracellular] -> C04549_1-Phosphatidyl-1D-myo-inositol 3-phosphate [cytoplasmic]. 1.0 1-Phosphatidyl-1D-myo-inositol 3-phosphate (extr) => 1.0 1-Phosphatidyl-1D-myo-inositol 3-phosphate (cyto), no gene assigned.
- C00956_L-2-Aminoadipate [extracellular] -> C00956_L-2-Aminoadipate [cytoplasmic]. 1.0 L-2-Aminoadipate (extr) => 1.0 L-2-Aminoadipate (cyto), no gene assigned.
- C05981_Phosphatidylinositol-3,4,5-trisphosphate [cytoplasmic] -> C05981_Phosphatidylinositol-3,4,5-trisphosphate [extracellular]. 1.0 Phosphatidylinositol-3,4,5-trisphosphate (cyto) => 1.0 Phosphatidylinositol-3,4,5-trisphosphate (extr), no gene assigned.
- C05981_Phosphatidylinositol-3,4,5-trisphosphate [extracellular] -> C05981_Phosphatidylinositol-3,4,5-trisphosphate [cytoplasmic]. 1.0 Phosphatidylinositol-3,4,5-trisphosphate (extr) => 1.0 Phosphatidylinositol-3,4,5-trisphosphate (cyto), no gene assigned.
- C00355_3,4-Dihydroxy-L-phenylalanine [extracellular] -> C00355_3,4-Dihydroxy-L-phenylalanine [cytoplasmic]. 1.0 3,4-Dihydroxy-L-phenylalanine (extr) => 1.0 3,4-Dihydroxy-L-phenylalanine (cyto), no gene assigned.
- C00515_D-Ornithine [extracellular] -> C00515_D-Ornithine [cytoplasmic]. 1.0 D-Ornithine (extr) => 1.0 D-Ornithine (cyto), no gene assigned.
- C00525_D-Tryptophan [extracellular] -> C00525_D-Tryptophan [cytoplasmic]. 1.0 D-Tryptophan (extr) => 1.0 D-Tryptophan (cyto), no gene assigned.
- C00542_Cystathionine [extracellular] -> C00542_Cystathionine [cytoplasmic]. 1.0 Cystathionine (extr) => 1.0 Cystathionine (cyto), no gene assigned.
- C03440_cis-4-Hydroxy-D-proline [extracellular] -> C03440_cis-4-Hydroxy-D-proline [cytoplasmic]. 1.0 cis-4-Hydroxy-D-proline (extr) => 1.0 cis-4-Hydroxy-D-proline (cyto), no gene assigned.
- C01563_Carbamate [extracellular] -> C01563_Carbamate [cytoplasmic]. 1.0 Carbamate (extr) => 1.0 Carbamate (cyto), no gene assigned.
- C00763_D-Proline [extracellular] -> C00763_D-Proline [cytoplasmic]. 1.0 D-Proline (extr) => 1.0 D-Proline (cyto), no gene assigned.
- C00155_L-Homocysteine [extracellular] -> C00155_L-Homocysteine [cytoplasmic]. 1.0 L-Homocysteine (extr) => 1.0 L-Homocysteine (cyto), no gene assigned.
- C00491_L-Cystine [extracellular] -> C00491_L-Cystine [cytoplasmic]. 1.0 L-Cystine (extr) => 1.0 L-Cystine (cyto), no gene assigned.
- C00499_Allantoate [extracellular] -> C00499_Allantoate [cytoplasmic]. 1.0 Allantoate (extr) => 1.0 Allantoate (cyto), no gene assigned.
- C02872_Peptide diphthamide [extracellular] -> C02872_Peptide diphthamide [cytoplasmic]. 1.0 Peptide diphthamide (extr) => 1.0 Peptide diphthamide (cyto), no gene assigned.
- C00123_L-Leucine [extracellular] -> C00123_L-Leucine [cytoplasmic]. 1.0 L-Leucine (extr) => 1.0 L-Leucine (cyto), no gene assigned.
- C07086_Phenylacetic acid [extracellular] -> C07086_Phenylacetic acid [cytoplasmic]. 1.0 Phenylacetic acid (extr) => 1.0 Phenylacetic acid (cyto), no gene assigned.
- C01194_1-Phosphatidyl-D-myo-inositol [cytoplasmic] -> C01194_1-Phosphatidyl-D-myo-inositol [extracellular]. 1.0 1-Phosphatidyl-D-myo-inositol (cyto) => 1.0 1-Phosphatidyl-D-myo-inositol (extr), no gene assigned.
- C01194_1-Phosphatidyl-D-myo-inositol [extracellular] -> C01194_1-Phosphatidyl-D-myo-inositol [cytoplasmic]. 1.0 1-Phosphatidyl-D-myo-inositol (extr) => 1.0 1-Phosphatidyl-D-myo-inositol (cyto), no gene assigned.
- C00407_L-Isoleucine [extracellular] -> C00407_L-Isoleucine [cytoplasmic]. 1.0 L-Isoleucine (extr) => 1.0 L-Isoleucine (cyto), no gene assigned.
- C11556_1-Phosphatidyl-1D-myo-inositol 3,5-bisphosphate [cytoplasmic] -> C11556_1-Phosphatidyl-1D-myo-inositol 3,5-bisphosphate [extracellular]. 1.0 1-Phosphatidyl-1D-myo-inositol 3,5-bisphosphate (cyto) => 1.0 1-Phosphatidyl-1D-myo-inositol 3,5-bisphosphate (extr), no gene assigned.
- C11556_1-Phosphatidyl-1D-myo-inositol 3,5-bisphosphate [extracellular] -> C11556_1-Phosphatidyl-1D-myo-inositol 3,5-bisphosphate [cytoplasmic]. 1.0 1-Phosphatidyl-1D-myo-inositol 3,5-bisphosphate (extr) => 1.0 1-Phosphatidyl-1D-myo-inositol 3,5-bisphosphate (cyto), no gene assigned.
- C00097_L-Cysteine [extracellular] -> C00097_L-Cysteine [cytoplasmic]. 1.0 L-Cysteine (extr) => 1.0 L-Cysteine (cyto), no gene assigned.
- C01165_L-Glutamate 5-semialdehyde [extracellular] -> C01165_L-Glutamate 5-semialdehyde [cytoplasmic]. 1.0 L-Glutamate 5-semialdehyde (extr) => 1.0 L-Glutamate 5-semialdehyde (cyto), no gene assigned.
- C11557_1-Phosphatidyl-1D-myo-inositol 5-phosphate [extracellular] -> C11557_1-Phosphatidyl-1D-myo-inositol 5-phosphate [cytoplasmic]. 1.0 1-Phosphatidyl-1D-myo-inositol 5-phosphate (extr) => 1.0 1-Phosphatidyl-1D-myo-inositol 5-phosphate (cyto), no gene assigned.
- C11557_1-Phosphatidyl-1D-myo-inositol 5-phosphate [cytoplasmic] -> C11557_1-Phosphatidyl-1D-myo-inositol 5-phosphate [extracellular]. 1.0 1-Phosphatidyl-1D-myo-inositol 5-phosphate (cyto) => 1.0 1-Phosphatidyl-1D-myo-inositol 5-phosphate (extr), no gene assigned.
- C02356_(S)-2-Aminobutanoate [extracellular] -> C02356_(S)-2-Aminobutanoate [cytoplasmic]. 1.0 (S)-2-Aminobutanoate (extr) => 1.0 (S)-2-Aminobutanoate (cyto), no gene assigned.
- C00148_L-Proline [extracellular] -> C00148_L-Proline [cytoplasmic]. 1.0 L-Proline (extr) => 1.0 L-Proline (cyto), no gene assigned.
- C00515_D-Ornithine [extracellular] + C00080_H+ [extracellular] -> C00515_D-Ornithine [cytoplasmic] + C00080_H+ [cytoplasmic]. 1.0 D-Ornithine (extr) + 1.0 H+ (extr) => 1.0 D-Ornithine (cyto) + 1.0 H+ (cyto), no gene assigned.
- C00080_H+ [extracellular] + C00234_10-Formyltetrahydrofolate [extracellular] -> C00080_H+ [cytoplasmic] + C00234_10-Formyltetrahydrofolate [cytoplasmic]. 1.0 10-Formyltetrahydrofolate (extr) + 1.0 H+ (extr) => 1.0 H+ (cyto) + 1.0 10-Formyltetrahydrofolate (cyto), no gene assigned.
- C01102_O-Phospho-L-homoserine [extracellular] + C00080_H+ [extracellular] -> C01102_O-Phospho-L-homoserine [cytoplasmic] + C00080_H+ [cytoplasmic]. 1.0 O-Phospho-L-homoserine (extr) + 1.0 H+ (extr) => 1.0 H+ (cyto) + 1.0 O-Phospho-L-homoserine (cyto), no gene assigned.
- C00080_H+ [extracellular] + C00018_Pyridoxal phosphate [extracellular] -> C00080_H+ [cytoplasmic] + C00018_Pyridoxal phosphate [cytoplasmic]. 1.0 Pyridoxal phosphate (extr) + 1.0 H+ (extr) => 1.0 H+ (cyto) + 1.0 Pyridoxal phosphate (cyto), no gene assigned.
- C01259_(3S)-3-Hydroxy-N6,N6,N6-trimethyl-L-lysine [extracellular] -> C01259_(3S)-3-Hydroxy-N6,N6,N6-trimethyl-L-lysine [cytoplasmic]. 1.0 (3S)-3-Hydroxy-N6,N6,N6-trimethyl-L-lysine (extr) => 1.0 (3S)-3-Hydroxy-N6,N6,N6-trimethyl-L-lysine (cyto), no gene assigned.
- C16138_L-Pyrrolysine [extracellular] -> C16138_L-Pyrrolysine [cytoplasmic]. 1.0 L-Pyrrolysine (extr) => 1.0 L-Pyrrolysine (cyto), no gene assigned.
- C02749_S-Alkyl-L-cysteine [extracellular] -> C02749_S-Alkyl-L-cysteine [cytoplasmic]. 1.0 S-Alkyl-L-cysteine (extr) => 1.0 S-Alkyl-L-cysteine (cyto), no gene assigned.
- C00080_H+ [extracellular] + C00296_Quinate [extracellular] -> C00080_H+ [cytoplasmic] + C00296_Quinate [cytoplasmic]. 1.0 Quinate (extr) + 1.0 H+ (extr) => 1.0 Quinate (cyto) + 1.0 H+ (cyto), no gene assigned.
- C00153_Nicotinamide [extracellular] + C00080_H+ [extracellular] -> C00080_H+ [cytoplasmic] + C00153_Nicotinamide [cytoplasmic]. 1.0 Nicotinamide (extr) + 1.0 H+ (extr) => 1.0 Nicotinamide (cyto) + 1.0 H+ (cyto), no gene assigned.
- C00956_L-2-Aminoadipate [extracellular] + C00080_H+ [extracellular] -> C00956_L-2-Aminoadipate [cytoplasmic] + C00080_H+ [cytoplasmic]. 1.0 L-2-Aminoadipate (extr) + 1.0 H+ (extr) => 1.0 L-2-Aminoadipate (cyto) + 1.0 H+ (cyto), no gene assigned.
- C00499_Allantoate [extracellular] + C00080_H+ [extracellular] -> C00499_Allantoate [cytoplasmic] + C00080_H+ [cytoplasmic]. 1.0 Allantoate (extr) + 1.0 H+ (extr) => 1.0 Allantoate (cyto) + 1.0 H+ (cyto), no gene assigned.
- C00080_H+ [extracellular] + C00740_D-Serine [extracellular] -> C00080_H+ [cytoplasmic] + C00740_D-Serine [cytoplasmic]. 1.0 D-Serine (extr) + 1.0 H+ (extr) => 1.0 H+ (cyto) + 1.0 D-Serine (cyto), no gene assigned.
- C00080_H+ [extracellular] + C03793_N6,N6,N6-Trimethyl-L-lysine [extracellular] -> C00080_H+ [cytoplasmic] + C03793_N6,N6,N6-Trimethyl-L-lysine [cytoplasmic]. 1.0 N6,N6,N6-Trimethyl-L-lysine (extr) + 1.0 H+ (extr) => 1.0 H+ (cyto) + 1.0 N6,N6,N6-Trimethyl-L-lysine (cyto), no gene assigned.
- C01042_N-Acetyl-L-aspartate [extracellular] -> C01042_N-Acetyl-L-aspartate [cytoplasmic]. 1.0 N-Acetyl-L-aspartate (extr) => 1.0 N-Acetyl-L-aspartate (cyto), no gene assigned.
- C00819_D-Glutamine [extracellular] -> C00819_D-Glutamine [cytoplasmic]. 1.0 D-Glutamine (extr) => 1.0 D-Glutamine (cyto), no gene assigned.
- C00763_D-Proline [extracellular] + C00080_H+ [extracellular] -> C00763_D-Proline [cytoplasmic] + C00080_H+ [cytoplasmic]. 1.0 D-Proline (extr) + 1.0 H+ (extr) => 1.0 H+ (cyto) + 1.0 D-Proline (cyto), no gene assigned.
- C00080_H+ [extracellular] + C20190_P1,P6-Bis(5'-adenosyl)hexaphosphate [extracellular] -> C00080_H+ [cytoplasmic] + C20190_P1,P6-Bis(5'-adenosyl)hexaphosphate [cytoplasmic]. 1.0 P1,P6-Bis(5'-adenosyl)hexaphosphate (extr) + 1.0 H+ (extr) => 1.0 P1,P6-Bis(5'-adenosyl)hexaphosphate (cyto) + 1.0 H+ (cyto), no gene assigned.
- C00242_Guanine [extracellular] + C00080_H+ [extracellular] -> C00242_Guanine [cytoplasmic] + C00080_H+ [cytoplasmic]. 1.0 Guanine (extr) + 1.0 H+ (extr) => 1.0 Guanine (cyto) + 1.0 H+ (cyto), no gene assigned.